Glycerophospholipid metabolism in Veillonella dispar
Subsystem of 39778.224 (emmamglass/PATHGENN), a genome-scale metabolic model of Veillonella dispar. It holds 10 reactions and 9 genes.
The model file names no subsystems; reactions are grouped by the subsystem or pathway that their identifiers have in BiGG, VMH, KEGG or MetaCyc, so a group may be only a fragment of its pathway.
Identifiers like vdn:NCTC11831_00843 are KEGG genes, often of other species, which seem to stand in for this genome's matching genes.

- H+ + ps_BS <-> Phosphatidylethanolamine + CO2 in the cytosol. Phsophatidyl-L-serine carboxy-lyase (EC 4.1.1.65), encoded by vdn:NCTC11831_00843 or lst:LSS_02669.
- H2O + Phosphatidylethanolamine <-> H+ + Aminoethanol + 1,2-diacyl-sn-glycerol 3-phosphate in the cytosol. Phosphatidylethanolamine phosphatidohydrolase (EC 3.1.4.4), encoded by fsi:Flexsi_0525.
- Lecithin + H2O <-> Choline + H+ + 1,2-diacyl-sn-glycerol 3-phosphate in the cytosol. Phosphatidylcholine phosphatidohydrolase (EC 3.1.4.4), encoded by fsi:Flexsi_0525.
- CTP + 1,2-diacyl-sn-glycerol 3-phosphate <-> PPi + CDP-diacylglycerol in the cytosol. CTP:phosphatidate cytidyltransferase (EC 2.7.7.41), encoded by vdn:NCTC11831_01083.
- Glycerol-3-phosphate + NAD <-> NADH + H+ + Glycerone-phosphate in the cytosol. 1.1.1.8-RXN (EC 1.1.1.94), encoded by vdn:NCTC11831_01112.
- NADP + Glycerol-3-phosphate <-> NADPH + H+ + Glycerone-phosphate in the cytosol. Glycerol-3-Phosphate Dehydrogenase (Nad(P)+)-(Nadp) (EC 1.1.1.94), encoded by vdn:NCTC11831_01112.
- FAD + Glycerol-3-phosphate <-> Glycerone-phosphate + FADH2 in the cytosol. RXN-6841 (EC 1.1.5.3, 1.1.99.5), encoded by pmo:Pmob_0283.
- Phosphocholine + CTP <-> CDPcholine + PPi in the cytosol. Cholinephosphate Cytidylyltransferase (EC 2.7.7.15), encoded by pit:PIN17_A0659.
- Phosphatidylglycerophosphate + H2O <-> Phosphate + Phosphatidylglycerol in the cytosol. Phosphatidylglycerophosphate phosphohydrolase (EC 3.1.3.27), encoded by bpu:BPUM_2891.
- DGHS + 3 S-Adenosyl-L-methionine <-> DGTS + 3 S-Adenosyl-homocysteine + 3 H+ in the cytosol. S-adenosylmethionine:diacylglycerylhomoserine N-methyltransferase (diacylglyceryl-N,N,N-trimethylhomoserine-forming), encoded by rpc:RPC_1275.

Genes: vdn:NCTC11831_00843, lst:LSS_02669, fsi:Flexsi_0525, vdn:NCTC11831_01112, pit:PIN17_A0659, bpu:BPUM_2891, vdn:NCTC11831_01083, pmo:Pmob_0283, rpc:RPC_1275